AGORA2 Corynebacterium matruchotii ATCC 14266, a genome-scale metabolic model of Corynebacterium matruchotii ATCC 14266: subsystems with one or two reactions

Carbon fixation pathways in prokaryotes
- 3-hydroxypropanoyl-CoA(4-) <-> H2O + acryloyl-CoA(4-) in the cytosol. 3-Hydroxypropionyl-CoA hydro-lyase, encoded by HMPREF0299_RS12480.

Pentose and glucuronate interconversions
- L-arabinitol + NADP+ <-> L-arabinose + H+ + NADPH in the cytosol. L-arabinitol:NADP oxidoreductase (EC 1.1.1.21), encoded by HMPREF0299_RS12485.

Fatty acid oxidation
- Acetyl-CoA + ATP + Bicarbonate -> ADP + H+ + Malonyl-CoA + phosphate in the cytosol. Acetyl Coenzyme A Carboxylase (EC 6.4.1.2), encoded by HMPREF0299_RS10510.
- acyl carrier protein + Malonyl-CoA <-> CoA + Malonyl-[acyl-carrier protein] in the cytosol. Malonyl Coenzyme A-Acp Transacylase (EC 2.3.1.85), no gene assigned.

Glutathione metabolism
- L-cysteinylglycine + H2O -> L-cysteine + Glycine in the cytosol. Alanyl Aminopeptidase (Cys-Gly) (EC 3.4.11.1, 3.4.11.2, 3.4.11.23, 3.4.13.-, 3.4.13.18), encoded by (map or map) or HMPREF0299_RS07760 or HMPREF0299_RS06015 or (pepN or pepN).
- L-cysteinylglycine + L-glutamate -> Reduced glutathione + H2O in the cytosol. Gamma-glutamyltransferase (EC 2.3.2.2), no gene assigned.

Biotin metabolism
- Holocarboxylase (biotin covalent bound to Lys residue of apoC) + ATP + Bicarbonate -> ADP + Carboxybiotin-carboxyl-carrier protein + H+ + phosphate in the cytosol. biotin-carboxyl-carrier-protein:carbon-dioxide ligase (ADP-forming), encoded by HMPREF0299_RS02310 and unknown genes and HMPREF0299_RS02310.
- S-Adenosyl-L-methionine + Dethiobiotin + Sulfur -> Biotin + 5-Deoxyadenosine + H+ + L-methionine in the cytosol. Biotin synthase (EC 2.8.1.6), encoded by bioB.

Aminobenzoate degradation
- Benzamide + H2O -> benzoate + Ammonium in the cytosol. Acylamide aminohydrolase (EC 3.5.1.4), encoded by HMPREF0299_RS10880.

Benzoate degradation
- 2-Carboxy-2,5-dihydro-5-oxofuran-2-acetate + H+ -> 5-Oxo-4,5-dihydrofuran-2-acetate + CO2 in the cytosol. 4-carboxymuconolactone decarboxylase (EC 4.1.1.44), encoded by HMPREF0299_RS11715.
- 5-Oxo-4,5-dihydrofuran-2-acetate + H2O -> 3-Oxoadipate + H+ in the cytosol. 3-oxoadipate enol-lactone hydrolase (EC 3.1.1.24), encoded by HMPREF0299_RS05020.

Pyrimidine catabolism
- dUTP + H2O -> dUMP + H+ + Diphosphate in the cytosol. DUTP Diphosphatase (EC 3.6.1.-, 3.6.1.23, 3.6.1.9), encoded by dut.

Nucleotide sugar metabolism
- dTTP + D-Glucose 1-phosphate + H+ -> dTDP-glucose(2-) + Diphosphate in the cytosol. Glucose-1-Phosphate Thymidylyltransferase (EC 2.7.7.24), encoded by rfbA.
- dTDP-glucose(2-) -> dTDP-4-dehydro-6-deoxy-alpha-D-glucose(2-) + H2O in the cytosol. DTDPglucose 4, 6-Dehydratase (EC 4.2.1.46), encoded by rfbB.

tRNA Charging
- L-Glutamyl-tRNA(Glu) + H+ + NADPH -> L-Glutamate 1-semialdehyde + NADP+ + tRNA (Glu) in the cytosol. glutamyl-tRNA reductase (EC 1.2.1.70), encoded by HMPREF0299_RS00900.
- ATP + L-glutamate + tRNA (Glu) -> AMP + L-Glutamyl-tRNA(Glu) + Diphosphate in the cytosol. Glutamyl-tRNA synthetase (EC 6.1.1.17), encoded by gltX.

Glyoxylate and dicarboxylate metabolism
- glyoxylate + H2O + NAD+ -> 2 H+ + NADH + oxalate(2-) in the cytosol. Glyoxylate Oxidase, encoded by HMPREF0299_RS00845.
- 2-phosphonatoglycolate(3-) + H2O -> glycolate + phosphate in the cytosol. Phosphoglycolate Phosphatase (EC 3.1.3.18), encoded by HMPREF0299_RS07945.

Tetrahydrobiopterin metabolism
- GTP + H2O -> 7,8-dihydroneopterin 3-triphosphate(4-) + Formate + H+ in the cytosol. GTP Cyclohydrolase I (EC 3.5.4.16), encoded by folE.

Miscellaneous
- CO2 + H2O <-> H+ + Bicarbonate in the cytosol. Carboxylic Acid Dissociation (EC 4.2.1.1), encoded by HMPREF0299_RS04500.

Biosynthesis of siderophore group nonribosomal peptides
- H2O + Isochorismate -> 2,3-Dihydro-2,3-dihydroxybenzoate + Pyruvate in the cytosol. isochorismatase (EC 3.3.2.1), encoded by HMPREF0299_RS01495.

Squalene and cholesterol synthesis
- Isopentenyl diphosphate <-> Dimethylallyl diphosphate in the cytosol. Isopentenyl-Diphosphate D-Isomerase (EC 5.3.3.2), encoded by idi or HMPREF0299_RS09395.

Oxidative phosphorylation
- H2O + Diphosphate -> H+ + 2 phosphate in the cytosol. Inorganic Diphosphatase (EC 3.6.1.1), encoded by HMPREF0299_RS04375.

Others
- NADP+ + Protein dithiol <-> H+ + NADPH + Protein disulfide in the cytosol. NADPH protein-disulfide oxidoreductase, encoded by HMPREF0299_RS00875 or HMPREF0299_RS11620 or HMPREF0299_RS07660 or HMPREF0299_RS06410 or HMPREF0299_RS12180.
- H2O + Peptide-L-methionine + Oxidized thioredoxin <-> Peptide-L-methionine (R)-S-oxide + Reduced thioredoxin in the cytosol. Peptide-methionine thioredoxin-disulfide S-oxidoreductase, encoded by msrB.

Lipopolysaccharide biosynthesis
- dTDP-4-dehydro-6-deoxy-L-mannose(2-) + H+ + NADPH <-> dTDP-L-rhamnose + NADP+ in the cytosol. dTDP-4-dehydrorhamnose reductase, reversible (EC 1.1.1.133), encoded by HMPREF0299_RS00745.